AGORA2 Streptococcus mutans ST1: genome-scale metabolic model of Streptococcus mutans ST1 (version 2.01)
AGORA2 reconstructs the metabolism of human-associated microbes: drafts from KBase/ModelSEED refined with the DEMETER pipeline (Heinken et al. 2023, PMID 36658342).

The model has 1367 reactions, 1317 metabolites and 885 genes. Metabolites by compartment: cytosol 1158, extracellular space 159.

Subsystems (reactions, genes):
- Exchange/demand reaction: 170, 125
- Transport, extracellular: 152, 106
- Glycerophospholipid metabolism: 131, 36
- Fatty acid synthesis: 97, 5
- Cell wall biosynthesis: 61, 35
- Nucleotide interconversion: 55, 46
- Glycolysis/gluconeogenesis: 30, 49
- Xenobiotics metabolism: 27, 17
- Valine, leucine, and isoleucine metabolism: 26, 19
- Folate metabolism: 26, 29
- Methionine and cysteine metabolism: 25, 35
- Pyrimidine synthesis: 22, 16
- Arginine and proline metabolism: 20, 22
- Starch and sucrose metabolism: 20, 14
- Peptide metabolism: 18, 3
- Purine catabolism: 17, 19
- Pyruvate metabolism: 17, 28
- Ubiquinone and other terpenoid-quinone biosynthesis: 16, 2
- Flavonoid, isoflavonoid, and polyphenol metabolism: 15, 10
- Histidine metabolism: 15, 16
- Pyrimidine catabolism: 15, 16
- Tryptophan metabolism: 14, 14
- Aminosugar metabolism: 14, 18
- Fructose and mannose metabolism: 14, 25
- NAD metabolism: 14, 16
- Glycine, serine, alanine, and threonine metabolism: 13, 14
- Phenylalanine metabolism: 13, 19
- Pentose phosphate pathway: 13, 16
- Galactose metabolism: 11, 18
- Plant polysaccharide degradation: 11, 6
- Purine synthesis: 11, 11
- Lysine metabolism: 10, 11
- CoA synthesis: 10, 10
- Vitamin B12 metabolism: 10, 1
- Fatty acid oxidation: 10, 7
- Pentose and glucuronate interconversions: 9, 13
- Reactions with no subsystem: 9, 14
- Propanoate metabolism: 8, 15
- Urea cycle: 8, 7
- Citric acid cycle: 8, 11
- Alanine and aspartate metabolism: 8, 9
- Glutamate metabolism: 8, 12
- Heme synthesis: 7, 2
- Squalene and cholesterol synthesis: 7, 14
- Inositol phosphate metabolism: 7, 7
- Vitamin B6 metabolism: 6, 7
- Sulfur metabolism: 6, 8
- Terpenoid backbone biosynthesis: 6, 3
- Vitamin B2 metabolism: 6, 10
- Miscellaneous: 6, 10
- Thiamine metabolism: 6, 9
- Tyrosine metabolism: 5, 13
- Beta-alanine metabolism: 5, 9
- Butanoate metabolism: 5, 9
- Glutathione metabolism: 5, 8
- N-glycan degradation: 5, 3
- O-glycan degradation: 5, 2
- Nucleotide salvage pathway: 4, 7
- Drug metabolism: 4, 5
- Nucleotide sugar metabolism: 4, 8
- Tetrahydrobiopterin metabolism: 4, 4
- Lipopolysaccharide biosynthesis: 4, 6
- Vitamin A metabolism: 4, 5
- Unassigned: 4, 10
- Sphingolipid metabolism: 3, 1
- Biotin metabolism: 3, 5
- Ascorbate and aldarate metabolism: 3, 4
- Cholesterol metabolism: 3, 2
- Benzoate degradation: 2, 3
- Zeatin biosynthesis: 2, 2
- Aminobenzoate degradation: 2, 2
- Atrazine degradation: 2, 2
- C5-branched dibasic acid metabolism: 2, 3
- Methane metabolism: 2, 2
- Glyoxylate and dicarboxylate metabolism: 2, 2
- Bile acid metabolism: 2, 3
- tRNA Charging: 2, 1
- Histone phosphorylation: 2, 6
- Limonene and pinene degradation: 2, 2
- ROS detoxification: 2, 3
- Taurine and hypotaurine metabolism: 2, 2
- Steroid metabolism: 1, 1
- Toluene degradation: 1, 1
- Geraniol degradation: 1, 2
- Biosynthesis of siderophore group nonribosomal peptides: 1, 3
- Primary amine metabolism: 1, 3
- Cyanoamino acid metabolism: 1, 2
- Oxidative phosphorylation: 1, 2
- Lipoate metabolism: 1, 1
- Carbon fixation in photosynthetic organisms: 1, 1
- Selenoamino acid metabolism: 1, 3
- Others: 1, 3
- CoA catabolism: 1, 1
- Bile acid synthesis: 1, 2